A KEGG organism pathway
Organism: Brucella canis SVA13 (Prokaryotes > Bacteria > Alphaproteobacteria > Brucella)
The steps and any description are KEGG's general ones. This genome's genes are matched to them by orthology.

Interactions and regulation (reference wiring, genes placed by orthology)
Key: -> activation, -| inhibition, => induced expression, =| repressed expression, --- binding, -+- dissociation, ..> indirect effect, -/- lost interaction, ... state change.
DA85_00005 [dnaA] => DA85_01470 [gcrA]; DA85_02150 [dnaB]
DA85_01470 [gcrA] => DA85_07665 [ctrA]; DA85_02925 [pleC]
DA85_01470 [gcrA] =| DA85_02150 [dnaB]
DA85_02925 [pleC] -> pleD (phosphorylation)
DA85_02925 [pleC] -| DA85_13430 [divK] (dephosphorylation)
DA85_02925 [pleC] --- DA85_02735 [divJ]
DA85_13430 [divK] -| DA85_04950 [cckA]
DA85_04950 [cckA] -> DA85_07660 [chpT] (phosphorylation)
DA85_07660 [chpT] -> DA85_07665 [ctrA] (phosphorylation)
DA85_07660 [chpT] -| DA85_10735 [cpdR] (phosphorylation)
DA85_07665 [ctrA] => DA85_13430 [divK]; DA85_06835 [ftsQ]; DA85_06825 [ftsZ]; DA85_06830 [ftsA]; DA85_06860 [ftsW]; DA85_06855 [murG]; DA85_02345 [ccrM]; pleD; DA85_08210 [rcdA]
DA85_02735 [divJ] -> DA85_13430 [divK]; pleD (phosphorylation)
DA85_05300 [lon] -| DA85_02345 [ccrM]
the complex of clpP + DA85_05305 [clpX] -| DA85_07665 [ctrA]
the complex of clpP + DA85_05305 [clpX] -| DA85_10735 [cpdR]

Genes
DA85_05300: DNA-binding protein [K01338; EC 3.4.21.53]
clpP (DA85_05310): Clp protease [K01358; EC 3.4.21.92]
DA85_00005: chromosomal replication initiation protein [K02313]
DA85_02150: DNA helicase [K02314; EC 5.6.2.3]
pleD (DA85_13425): response regulator PleD [K02488; EC 2.7.7.65]
DA85_06855: UDP-diphospho-muramoylpentapeptide beta-N-acetylglucosaminyltransferase [K02563; EC 2.4.1.227]
DA85_06825: cell division protein FtsZ [K03531]
DA85_05305: Clp protease ATP-binding protein [K03544]
DA85_06860: cell division protein FtsW [K03588; EC 2.4.99.28]
DA85_06835: cell division protein FtsQ [K03589]
DA85_06830: cell division protein FtsA [K03590]
DA85_02925: histidine kinase [K07716; EC 2.7.13.3]
DA85_02735: histidine kinase [K11357; EC 2.7.13.3]
DA85_13430: chemotaxis protein CheY [K11443]
DA85_05525: zinc metalloprotease [K11749; EC 3.4.24.-]
DA85_02345: modification methylase [K13581; EC 2.1.1.72]
DA85_01470: GcrA cell cycle regulator [K13583]
DA85_07665: chemotaxis protein CheY [K13584]
DA85_04950: histidine kinase [K13587; EC 2.7.13.3]
DA85_07660: histidine phosphotransferase [K13588]
DA85_10735: MFS transporter [K13589]
DA85_08210: regulator of CtrA degradation [K13592]

The pathway described above: Cell cycle - Caulobacter - Brucella canis SVA13
KEGG pathway bcas04112
Class: Cellular Processes > Cell growth and death
